Cardiolipin Biosynthesis CL(i-12:0/i-24:0/a-25:0/i-20:0) (SMP0054718, PW055626)

Organism: Homo sapiens
Category: Disease

Reactions:
1. NADH + Dihydroxyacetone phosphate + Hydrogen Ion => NAD + Glycerol 3-phosphate; catalysed by Glycerol-3-phosphate dehydrogenase [NAD(+)], cytoplasmic (GPD1)
2. Isododecanoyl-CoA + Glycerol 3-phosphate => Coenzyme A + LPA(i-12:0/0:0); catalysed by Glycerol-3-phosphate acyltransferase 1, mitochondrial (GPAM)
3. LPA(i-12:0/0:0) + Isotetracosanoyl-CoA => Coenzyme A + PA(i-12:0/i-24:0); catalysed by 1-acyl-sn-glycerol-3-phosphate acyltransferase epsilon (AGPAT5)
4. PA(i-12:0/i-24:0) + Cytidine triphosphate => CDP-DG(i-12:0/i-24:0) + Pyrophosphate; catalysed by Phosphatidate cytidylyltransferase 2 (CDS2); EC 2.7.7.41
5. CDP-DG(i-12:0/i-24:0) + Glycerol 3-phosphate => Cytidine monophosphate + PGP(i-12:0/i-24:0); catalysed by CDP-diacylglycerol--glycerol-3-phosphate 3-phosphatidyltransferase, mitochondrial (PGS1); EC 2.7.8.5
6. Water + PGP(i-12:0/i-24:0) => PG(i-12:0/i-24:0) + Phosphate; catalysed by Phosphatidylglycerophosphatase and protein-tyrosine phosphatase 1 (PTPMT1)
7. PG(i-12:0/i-24:0) + CDP-DG(a-25:0/i-20:0) => Cytidine monophosphate + CL(i-12:0/i-24:0/a-25:0/i-20:0); catalysed by Cardiolipin synthase (CRLS1)

Linked pathways:
Glycolysis via Dihydroxyacetone phosphate

Proteins:
Phosphatidate cytidylyltransferase 2 (CDS2, O95674); Cardiolipin synthase (CRLS1, Q9UJA2); CDP-diacylglycerol--glycerol-3-phosphate 3-phosphatidyltransferase, mitochondrial (PGS1, Q32NB8); Glycerol-3-phosphate acyltransferase 1, mitochondrial (GPAM, Q9HCL2); Glycerol-3-phosphate dehydrogenase [NAD(+)], cytoplasmic (GPD1, P21695); Phosphatidylglycerophosphatase and protein-tyrosine phosphatase 1 (PTPMT1, Q8WUK0); 1-acyl-sn-glycerol-3-phosphate acyltransferase epsilon (AGPAT5, Q9NUQ2)

Metabolites:
CDP-DG(a-25:0/i-20:0); CDP-DG(i-12:0/i-24:0); CL(i-12:0/i-24:0/a-25:0/i-20:0); Coenzyme A; Cytidine monophosphate; Cytidine triphosphate; Dihydroxyacetone phosphate; Glycerol 3-phosphate; Hydrogen Ion; Isododecanoyl-CoA; Isotetracosanoyl-CoA; LPA(i-12:0/0:0); NAD; NADH; PA(i-12:0/i-24:0); PG(i-12:0/i-24:0); PGP(i-12:0/i-24:0); Phosphate; Pyrophosphate; Water

Summary:
Cardiolipin (CL) is an important component of the inner mitochondrial membrane where it constitutes about 20% of the total lipid composition. It is essential for the optimal function of numerous enzymes that are involved in mitochondrial energy metabolism. (Wikipedia) Cardiolipin biosynthesis occurs mainly in the mitochondria, but there also exists an alternative synthesis route for CDP-diacylglycerol that takes place in the endoplasmic reticulum. This second route may supplement this pathway. All membrane-localized enzymes are coloured dark green in the image. First, dihydroxyacetone phosphate (or glycerone phosphate) from glycolysis is used by the cytosolic enzyme glycerol-3-phosphate dehydrogenase [NAD(+)] to synthesize sn-glycerol 3-phosphate. Second, the mitochondrial outer membrane enzyme glycerol-3-phosphate acyltransferase esterifies an acyl-group to the sn-1 position of sn-glycerol 3-phosphate to form 1-acyl-sn-glycerol 3-phosphate (lysophosphatidic acid or LPA). Third, the enzyme 1-acyl-sn-glycerol-3-phosphate acyltransferase converts LPA into phosphatidic acid (PA or 1,2-diacyl-sn-glycerol 3-phosphate) by esterifying an acyl-group to the sn-2 position of the glycerol backbone. PA is then transferred to the inner mitochondrial membrane to continue cardiolipin synthesis. Fourth, magnesium-dependent phosphatidate cytidylyltransferase catalyzes the conversion of PA into CDP-diacylglycerol. Fifth, CDP-diacylglycerol--glycerol-3-phosphate 3-phosphatidyltransferase synthesizes phosphatidylglycerophosphate (PGP). Sixth, phosphatidylglycerophosphatase and protein-tyrosine phosphatase dephosphorylates PGP to form phosphatidylglycerol (PG). Last, cardiolipin synthase catalyzes the synthesis of cardiolipin by transferring a phosphatidyl group from a second CDP-diacylglycerol to PG. It requires a divalent metal cation cofactor. Newly synthesized cardiolipins undergo remodeling, a process carried out by the enzyme tafazzin. A mutated tafazzin gene disrupts this post-synthetic remodeling and causes Barth syndrome (BTHS), an X-linked human disease (PMID: 16973164). BTHS patients seem to lack acyl specificity and consequently, many potential cardiolipin species can exist (PMID: 16226238).

References:
PMID 16678169, PMID 21173190, PMID 22409430, PMID 18238778, PMID 16460752, PMID 24549054, PMID 7772607, PMID 14702039, PMID 17974005